Phenylalanine metabolism in Homo sapiens
Subsystem of blankName (saracardoso/Metabolic_Models), a genome-scale metabolic model of Homo sapiens. It holds 6 reactions and 3 genes.

1. Phenylalanine Transaminase, Mitochondrial, EC 2.6.1.58
   AKG + phenylalanine ⇌ glutamate + phenylpyruvate  (mitochondria)
   Genes: GOT2 or TAT

2. Formation of Phenyl-Lactate, EC 1.1.1.28
   NAD+ + Phenyllactate → H+ + NADH + phenylpyruvate  (cytosol) Closed in the default model.

3. Hydroxylation of 3- (3-Hydroxyphenyl)Propionate, EC 3.1.1.4
   H+ + NADPH + O2 + 3-(3-Hydroxy-Phenyl)Propionate → H2O + NADP+ + 3-(3-Hydroxy-Phenyl)Propionate Hydroxy Derivative  (cytosol)
   Evidence: PMID 11375750

4. Glucuronidation of 3- (3-Hydroxyphenyl)Propionate Hydroxy Derivative
   UDP-glucuronate + 3-(3-Hydroxy-Phenyl)Propionate Hydroxy Derivative → H+ + UDP + 3-(3-Hydroxy-Phenyl)Propionate Hydroxy Derivative Glucuronide  (cytosol)
   Evidence: PMID 11375750

5. Phenylacetate Coenzyme A Ligase, Mitochondrial
   ATP + CoA + phenylacetate → AMP + PPi + phenylacetyl-CoA  (mitochondria) Closed in the default model.

6. Glycine-N-Acetyltransferase
   glycine + phenylacetyl-CoA → CoA + H+ + phenylacetylglycine  (mitochondria)
   Genes: GLYAT
   Evidence: PMID 18854818, 21591676 Closed in the default model.

Genes: GOT2, TAT, GLYAT